octanoyl-[acyl-carrier protein] biosynthesis (mitochondria, yeast) in an organism or community that the file does not name
Subsystem of C_symbiosum (DriesClose/Validation-PaRMMoSaHN), a genome-scale metabolic model of an organism or community that the file does not name. It holds 47 reactions and 10 genes.

reaction | equation | compartment | EC | gene rule | PMID
rxn05329_c0: (3R)-3-Hydroxybutanoyl-[acyl-carrier-protein] hydro-lyase | (R)-3-Hydroxybutanoyl-[acyl-carrier protein] → H2O + But-2-enoyl-[acyl-carrier protein] | cytosol | 4.2.1.59, 4.2.1.58, 4.2.1.60, 4.2.1.61 | NOEMGP_14450 | -
rxn07981_c0: 3-hydroxyacyl-[acyl-carrier-protein] dehydratase (n-C4:0) | (R)-3-Hydroxyacyl-[acyl-carrier protein] ⇌ H2O + But-2-enoyl-[acyl-carrier protein] | cytosol | 4.2.1.59, 4.2.1.58, 4.2.1.60, 4.2.1.61 | NOEMGP_14450 | -
rxn05330_c0: (3R)-3-Hydroxybutanoyl-[acyl-carrier-protein] hydro-lyase | D-3-Hydroxyhexanoyl-[acp] ⇌ H2O + (2E)-Hexenoyl-[acp] | cytosol | 2.3.1.85, 2.3.1.86 | NOEMGP_04060 or NOEMGP_09950 or NOEMGP_10575 or NOEMGP_11080 or NOEMGP_14435 or NOEMGP_14450 | -
rxn05357_c0: Hexanoyl-[acyl-carrier protein]:oxoacyl- and enoyl-reducing and thioester-hydrolysing) | H+ + NADPH + (2E)-Hexenoyl-[acp] → NADP + Hexanoyl-ACP | cytosol | 2.3.1.86, 2.3.1.85 | NOEMGP_04060 or NOEMGP_10575 or NOEMGP_14425 or NOEMGP_14435 | -
rxn05350_c0: hexanoyl-[acyl-carrier protein]:malonyl-[acyl-carrier-protein] C-acyltransferase (decarboxylating) | H+ + Hexanoyl-ACP + Malonyl-acyl-carrierprotein- → CO2 + 3-oxooctanoyl-acp + ACP | cytosol | 2.3.1.179, 2.3.1.41 | NOEMGP_04060 or NOEMGP_04080 or NOEMGP_09950 or NOEMGP_10575 or NOEMGP_11080 or NOEMGP_14415 or NOEMGP_14435 or NOEMGP_14440 | -
rxn05341_c0: (3R)-3-Hydroxyoctanoyl-[acyl-carrier-protein]:NADP+ oxidoreductase | NADP + (R)-3-Hydroxyoctanoyl-[acyl-carrier protein] ⇌ H+ + NADPH + 3-oxooctanoyl-acp | cytosol | 2.3.1.85, 2.3.1.86 | NOEMGP_04060 or NOEMGP_09950 or NOEMGP_10575 or NOEMGP_11080 or NOEMGP_14435 | -
rxn05332_c0: (3R)-3-Hydroxypalmitoyl-[acyl-carrier-protein] hydro-lyase | R-3-hydroxypalmitoyl-acyl-carrierprotein- ⇌ H2O + (2E)-Hexadecenoyl-[acp] | cytosol | 2.3.1.85, 2.3.1.86 | NOEMGP_04060 or NOEMGP_09950 or NOEMGP_10575 or NOEMGP_11080 or NOEMGP_14435 or NOEMGP_14450 | -
rxn08393_c0: trans hexadecenoyl-[acp] reductase (NADPH, B-specific) | H+ + NADPH + (2E)-Hexadecenoyl-[acp] ⇌ NADP + Palmitoyl-ACP | cytosol | 1.3.1.10, 1.3.1.104, 1.3.1.39 | NOEMGP_14425 | -
rxn08001_c0: 3-oxoacyl-[acyl-carrier-protein] synthase (n-C18:0) | H+ + Malonyl-acyl-carrierprotein- + Palmitoyl-ACP → CO2 + ACP + 3-Oxooctadecanoyl-[acyl-carrier protein] | cytosol | 2.3.1.179, 2.3.1.41 | NOEMGP_14440 | -
rxn07992_c0: 3-oxoacyl-[acyl-carrier-protein] reductase (n-C18:0) | H+ + NADPH + 3-Oxooctadecanoyl-[acyl-carrier protein] ⇌ NADP + R-3-Hydroxyoctadecanoyl-acyl-carrierprotein- | cytosol | 1.1.1.100 | NOEMGP_04060 | -
rxn07979_c0: 3-hydroxyacyl-[acyl-carrier-protein] dehydratase (n-C18:0) | R-3-Hydroxyoctadecanoyl-acyl-carrierprotein- → H2O + trans-octadec-2-enoyl-[acyl-carrier protein] | cytosol | 4.2.1.59, 4.2.1.58, 4.2.1.60, 4.2.1.61 | NOEMGP_14450 | -
rxn05334_c0: (3R)-3-Hydroxybutanoyl-[acyl-carrier-protein] hydro-lyase | (R)-3-Hydroxyoctanoyl-[acyl-carrier protein] → H2O + (2E)-Octenoyl-[acp] | cytosol | 2.3.1.85, 2.3.1.86 | NOEMGP_04060 or NOEMGP_09950 or NOEMGP_10575 or NOEMGP_11080 or NOEMGP_14435 or NOEMGP_14450 | -
rxn05352_c0: Octanoyl-[acyl-carrier protein]:malonyl-CoA C-acyltransferase(decarboxylating, oxoacyl- and enoyl-reducing and thioester-hydrolysing) | H+ + NADPH + (2E)-Octenoyl-[acp] → NADP + Octanoyl-ACP | cytosol | 2.3.1.86, 2.3.1.85 | NOEMGP_04060 or NOEMGP_10575 or NOEMGP_14425 or NOEMGP_14435 | -
rxn05343_c0: Octanoyl-[acyl-carrier protein]:malonyl-[acyl-carrier-protein] C-acyltransferase (decarboxylating) | H+ + Octanoyl-ACP + Malonyl-acyl-carrierprotein- → CO2 + 3-oxodecanoyl-acp + ACP | cytosol | 2.3.1.179, 2.3.1.41 | NOEMGP_04060 or NOEMGP_04080 or NOEMGP_09950 or NOEMGP_10575 or NOEMGP_11080 or NOEMGP_14415 or NOEMGP_14435 or NOEMGP_14440 | -
rxn05338_c0: (3R)-3-Hydroxydecanoyl-[acyl-carrier-protein]:NADP+ oxidoreductase | H+ + NADPH + 3-oxodecanoyl-acp → NADP + (R)-3-Hydroxydecanoyl-[acyl-carrier protein] | cytosol | 2.3.1.85, 2.3.1.86 | NOEMGP_04060 or NOEMGP_09950 or NOEMGP_10575 or NOEMGP_11080 or NOEMGP_14435 | -
rxn05333_c0: (3R)-3-Hydroxybutanoyl-[acyl-carrier-protein] hydro-lyase | (R)-3-Hydroxydecanoyl-[acyl-carrier protein] ⇌ H2O + (2E)-Decenoyl-[acp] | cytosol | 2.3.1.85, 2.3.1.86 | NOEMGP_04060 or NOEMGP_09950 or NOEMGP_10575 or NOEMGP_11080 or NOEMGP_14435 or NOEMGP_14450 | -
rxn05335_c0: (3R)-3-Hydroxypalmitoyl-[acyl-carrier-protein] hydro-lyase | HMA ⇌ H2O + (2E)-Tetradecenoyl-[acp] | cytosol | 2.3.1.85, 2.3.1.86 | NOEMGP_04060 or NOEMGP_09950 or NOEMGP_10575 or NOEMGP_11080 or NOEMGP_14435 or NOEMGP_14450 | -
rxn05336_c0: (3R)-3-Hydroxypalmitoyl-[acyl-carrier-protein]:NADP+ oxidoreductase | NADP + R-3-hydroxypalmitoyl-acyl-carrierprotein- ⇌ H+ + NADPH + 3-oxohexadecanoyl-acp | cytosol | 2.3.1.85, 2.3.1.86 | NOEMGP_04060 or NOEMGP_09950 or NOEMGP_10575 or NOEMGP_11080 or NOEMGP_14435 | -
rxn05337_c0: (3R)-3-Hydroxyhexanoyl-[acyl-carrier-protein]:NADP+ oxidoreductase | NADP + D-3-Hydroxyhexanoyl-[acp] ⇌ H+ + NADPH + 3-Oxohexanoyl-[acp] | cytosol | 2.3.1.85, 2.3.1.86 | NOEMGP_04060 or NOEMGP_09950 or NOEMGP_10575 or NOEMGP_11080 or NOEMGP_14435 | -
rxn05339_c0: (3R)-3-Hydroxybutanoyl-[acyl-carrier protein]:NADP+ oxidoreductase | NADP + (R)-3-Hydroxybutanoyl-[acyl-carrier protein] ⇌ H+ + NADPH + Acetoacetyl-ACP | cytosol | 2.3.1.85, 2.3.1.86 | NOEMGP_04060 or NOEMGP_09950 or NOEMGP_10575 or NOEMGP_11080 or NOEMGP_14435 | -
rxn05340_c0: (3R)-3-Hydroxydodecanoyl-[acyl-carrier-protein]:NADP+ oxidoreductase | NADP + D-3-Hydroxydodecanoyl-[acp] ⇌ H+ + NADPH + 3-oxododecanoyl-acp | cytosol | 2.3.1.85, 2.3.1.86 | NOEMGP_04060 or NOEMGP_09950 or NOEMGP_10575 or NOEMGP_11080 or NOEMGP_14435 | -
rxn05342_c0: (3R)-3-Hydroxytetradecanoyl-[acyl-carrier-protein]:NADP+ oxidoreductase | NADP + HMA ⇌ H+ + NADPH + 3-oxotetradecanoyl-acp | cytosol | 2.3.1.85, 2.3.1.86 | NOEMGP_04060 or NOEMGP_09950 or NOEMGP_10575 or NOEMGP_11080 or NOEMGP_14435 | -
rxn05344_c0: Tetradecanoyl-[acyl-carrier protein]:malonyl-[acyl-carrier-protein] C-acyltransferase (decarboxylating) | H+ + Myristoyl-ACP + Malonyl-acyl-carrierprotein- → CO2 + 3-oxohexadecanoyl-acp + ACP | cytosol | 2.3.1.179, 2.3.1.41 | NOEMGP_04060 or NOEMGP_04080 or NOEMGP_09950 or NOEMGP_10575 or NOEMGP_11080 or NOEMGP_14415 or NOEMGP_14435 or NOEMGP_14440 | -
rxn05346_c0: butyryl-[acyl-carrier protein]:malonyl-[acyl-carrier-protein] C-acyltransferase (decarboxylating) | H+ + Butyryl-ACP + Malonyl-acyl-carrierprotein- → CO2 + 3-Oxohexanoyl-[acp] + ACP | cytosol | 2.3.1.179, 2.3.1.41 | NOEMGP_04060 or NOEMGP_04080 or NOEMGP_09950 or NOEMGP_10575 or NOEMGP_11080 or NOEMGP_14415 or NOEMGP_14435 or NOEMGP_14440 | -
rxn05347_c0: Acyl-[acyl-carrier-protein]:malonyl-[acyl-carrier-protein] C-acyltransferase (decarboxylating) | H+ + Malonyl-acyl-carrierprotein- + Acetyl-ACP → CO2 + Acetoacetyl-ACP + ACP | cytosol | 2.3.1.179, 2.3.1.41 | NOEMGP_04060 or NOEMGP_04080 or NOEMGP_09950 or NOEMGP_10575 or NOEMGP_11080 or NOEMGP_14415 or NOEMGP_14435 or NOEMGP_14440 | -
rxn05348_c0: Decanoyl-[acyl-carrier protein]:malonyl-[acyl-carrier-protein] C-acyltransferase (decarboxylating) | H+ + Decanoyl-ACP + Malonyl-acyl-carrierprotein- → CO2 + 3-oxododecanoyl-acp + ACP | cytosol | 2.3.1.179, 2.3.1.41 | NOEMGP_04060 or NOEMGP_04080 or NOEMGP_09950 or NOEMGP_10575 or NOEMGP_11080 or NOEMGP_14415 or NOEMGP_14435 or NOEMGP_14440 | -
rxn05355_c0: Dodecanoyl-[acyl-carrier protein]: malonyl-CoA C-acyltransferase(decarboxylating, oxoacyl- and enoyl-reducing and thioester-hydrolysing) | H+ + NADPH + (2E)-Dodecenoyl-[acp] → NADP + Dodecanoyl-ACP | cytosol | 2.3.1.86, 2.3.1.85 | NOEMGP_04060 or NOEMGP_10575 or NOEMGP_14425 or NOEMGP_14435 | -
rxn05345_c0: dodecanoyl-[acyl-carrier-protein]:malonyl-[acyl-carrier-protein] C-acyltransferase (decarboxylating) | H+ + Dodecanoyl-ACP + Malonyl-acyl-carrierprotein- → CO2 + 3-oxotetradecanoyl-acp + ACP | cytosol | 2.3.1.179, 2.3.1.41 | NOEMGP_04060 or NOEMGP_04080 or NOEMGP_09950 or NOEMGP_10575 or NOEMGP_11080 or NOEMGP_14415 or NOEMGP_14435 or NOEMGP_14440 | -
rxn05995_c0: Acyl-[acyl-carrier protein]:NADP+ oxidoreductase (A-specific) | H+ + NADPH + trans-2,3-Dehydroacyl-[acyl-carrier protein] → NADP + Acyl-[acyl-carrier protein] | cytosol | 1.3.1.10, 1.3.1.104, 1.3.1.39 | NOEMGP_14425 | -
rxn06698_c0: (3R)-3-Hydroxypalmitoyl-[acyl-carrier protein] hydro-lyase | R-3-hydroxypalmitoyl-acyl-carrierprotein- ⇌ H2O + 2-Hexadecenoyl-[acyl-carrier protein] | cytosol | 4.2.1.59, 4.2.1.58, 4.2.1.60, 4.2.1.61 | NOEMGP_14450 | -
rxn07997_c0: 3-oxoacyl-[acyl-carrier-protein] synthase (n-C12:1) | H+ + Malonyl-acyl-carrierprotein- + cis-dec-3-enoyl-[acyl-carrier protein] → CO2 + ACP + 3-oxo-cis-dodec-5-enoyl-[acyl-carrier protein] | cytosol | 2.3.1.179, 2.3.1.41 | NOEMGP_14440 | -
rxn07987_c0: 3-oxoacyl-[acyl-carrier-protein] reductase (n-C12:1) | H+ + NADPH + 3-oxo-cis-dodec-5-enoyl-[acyl-carrier protein] ⇌ NADP + (R)-3-hydroxy-cis-dodec-5-enoyl-[acyl-carrier protein] | cytosol | 1.1.1.100 | NOEMGP_04060 | -
rxn07976_c0: 3-hydroxyacyl-[acyl-carrier-protein] dehydratase (n-C12:1) | (R)-3-hydroxy-cis-dodec-5-enoyl-[acyl-carrier protein] → H2O + trans-3-cis-5-dodecenoyl-[acyl-carrier protein] | cytosol | 4.2.1.59, 4.2.1.58, 4.2.1.60, 4.2.1.61 | NOEMGP_14450 | -
rxn07998_c0: 3-oxoacyl-[acyl-carrier-protein] synthase (n-C14:1) | H+ + Malonyl-acyl-carrierprotein- + cis-dodec-5-enoyl-[acyl-carrier protein] → CO2 + ACP + 3-oxo-cis-myristol-7-eoyl-[acyl-carrier protein] | cytosol | 2.3.1.179, 2.3.1.41 | NOEMGP_14440 | -
rxn07989_c0: 3-oxoacyl-[acyl-carrier-protein] reductase (n-C14:1) | H+ + NADPH + 3-oxo-cis-myristol-7-eoyl-[acyl-carrier protein] ⇌ NADP + (R)-3-hydroxy-cis-myristol-7-eoyl-[acyl-carrier protein] | cytosol | 1.1.1.100 | NOEMGP_04060 | -
rxn07977_c0: 3-hydroxyacyl-[acyl-carrier-protein] dehydratase (n-C14:1) | (R)-3-hydroxy-cis-myristol-7-eoyl-[acyl-carrier protein] → H2O + trans-3-cis-7-myristoleoyl-[acyl-carrier protein] | cytosol | 4.2.1.59, 4.2.1.58, 4.2.1.60, 4.2.1.61 | NOEMGP_14450 | -
rxn08000_c0: 3-oxoacyl-[acyl-carrier-protein] synthase (n-C16:1) | H+ + Malonyl-acyl-carrierprotein- + Tetradecenoyl-ACP → CO2 + ACP + 3-oxo-cis-palm-9-eoyl-[acyl-carrier protein] | cytosol | 2.3.1.179, 2.3.1.41 | NOEMGP_14440 | -
rxn07991_c0: 3-oxoacyl-[acyl-carrier-protein] reductase (n-C16:1) | H+ + NADPH + 3-oxo-cis-palm-9-eoyl-[acyl-carrier protein] ⇌ NADP + (R)-3-hydroxy-cis-palm-9-eoyl-[acyl-carrier protein] | cytosol | 1.1.1.100 | NOEMGP_04060 | -
rxn07978_c0: 3-hydroxyacyl-[acyl-carrier-protein] dehydratase (n-C16:1) | (R)-3-hydroxy-cis-palm-9-eoyl-[acyl-carrier protein] → H2O + trans-3-cis-9-palmitoleoyl-[acyl-carrier protein] | cytosol | 4.2.1.59, 4.2.1.58, 4.2.1.60, 4.2.1.61 | NOEMGP_14450 | -
rxn08002_c0: 3-oxoacyl-[acyl-carrier-protein] synthase (n-C18:1) | H+ + Malonyl-acyl-carrierprotein- + Hexadecenoyl-ACP → CO2 + ACP + 3-oxo-cis-vacc-11-enoyl-[acyl-carrier protein] | cytosol | 2.3.1.179, 2.3.1.41 | NOEMGP_14440 | -
rxn07993_c0: 3-oxoacyl-[acyl-carrier-protein] reductase (n-C18:1) | H+ + NADPH + 3-oxo-cis-vacc-11-enoyl-[acyl-carrier protein] ⇌ NADP + (R)-3-hydroxy-cis-vacc-11-enoyl-[acyl-carrier protein] | cytosol | 1.1.1.100 | NOEMGP_04060 | -
rxn07980_c0: 3-hydroxyacyl-[acyl-carrier-protein] dehydratase (n-C18:1) | (R)-3-hydroxy-cis-vacc-11-enoyl-[acyl-carrier protein] → H2O + trans-3-cis-11-vacceoyl-[acyl-carrier protein] | cytosol | 4.2.1.59, 4.2.1.58, 4.2.1.60, 4.2.1.61 | NOEMGP_14450 | -
rxn13667_c0: b-ketoacyl synthetase (Iso-C14:0) | 12 H+ + 8 NADPH + 4 Malonyl-acyl-carrierprotein- + Iso-C6:0 ACP → 4 H2O + 4 CO2 + 8 NADP + 4 ACP + Iso-C14:0 ACP | cytosol | 2.3.1.179, 2.3.1.41 | NOEMGP_14440 | -
rxn13668_c0: b-ketoacyl synthetase (Iso-C15:0) | 12 H+ + 8 NADPH + 4 Malonyl-acyl-carrierprotein- + Iso-C7:0 ACP → 4 H2O + 4 CO2 + 8 NADP + 4 ACP + iso-C15:0 ACP | cytosol | 2.3.1.179, 2.3.1.41 | NOEMGP_14440 | -
rxn13669_c0: b-ketoacyl synthetase (C15:0) | 15 H+ + 10 NADPH + 5 Malonyl-acyl-carrierprotein- + Fatty Acid (n-C5:0 ACP) → 5 H2O + 5 CO2 + 10 NADP + 5 ACP + pentadecanoyl-ACP (n-C15:0ACP) | cytosol | 2.3.1.179, 2.3.1.41 | NOEMGP_14440 | -
rxn13671_c0: b-ketoacyl synthetase (Iso-C16:0) | 15 H+ + 10 NADPH + 5 Malonyl-acyl-carrierprotein- + Iso-C6:0 ACP → 5 H2O + 5 CO2 + 10 NADP + 5 ACP + Iso-C16:0 ACP | cytosol | 2.3.1.179, 2.3.1.41 | NOEMGP_14440 | -
rxn13673_c0: b-ketoacyl synthetase (C17:0) | 18 H+ + 12 NADPH + 6 Malonyl-acyl-carrierprotein- + Fatty Acid (n-C5:0 ACP) → 6 H2O + 6 CO2 + 12 NADP + 6 ACP + heptadecanoyl-ACP (n-C17:0ACP) | cytosol | 2.3.1.179, 2.3.1.41 | NOEMGP_14440 | -

Genes: NOEMGP_14450, NOEMGP_04060, NOEMGP_09950, NOEMGP_10575, NOEMGP_11080, NOEMGP_14435, NOEMGP_04080, NOEMGP_14415, NOEMGP_14440, NOEMGP_14425